One subsystem of MEint1719 (celawson87/reverseEcology), a genome-scale metabolic model of an organism or community that the file does not name: 5 reactions and 5 genes.
The model file names no subsystems; reactions are grouped by the subsystem or pathway that their identifiers have in BiGG, VMH, KEGG or MetaCyc, so a group may be only a fragment of its pathway.

1. Glycerate NAD oxidoreductase, EC 1.1.1.60
   NAD + Glycerate ⇌ NADH + H+ + Tartronate semialdehyde  (cytosol)
   Genes: MEint1719_CDS_1257

2. Glycerate NADP oxidoreductase, EC 1.1.1.60
   NADP + Glycerate ⇌ NADPH + H+ + Tartronate semialdehyde  (cytosol)
   Genes: MEint1719_CDS_1257

3. (3S)-3-Carboxy-3-hydroxypropanoyl-CoA glyoxylate-lyase, EC 4.1.3.24
   Malyl-CoA ⇌ Acetyl-CoA + Glyoxalate  (cytosol)
   Genes: MEint1719_CDS_1719

4. 10-Formyltetrahydrofolate amidohydrolase, EC 3.5.1.10
   H2O + 10-Formyltetrahydrofolate → Formate + H+ + Tetrahydrofolate  (cytosol)
   Genes: MEint1719_CDS_30 or MEint1719_CDS_1778

5. Formate:NAD+ oxidoreductase, EC 1.17.1.9, 1.2.1.2
   NAD + Formate → NADH + CO2  (cytosol)
   Genes: MEint1719_CDS_295

Genes: MEint1719_CDS_295, MEint1719_CDS_1257, MEint1719_CDS_1719, MEint1719_CDS_30, MEint1719_CDS_1778

Subsystem: Glyoxylate and dicarboxylate metabolism